# Phospholipid Biosynthesis CL(14:0/12:0/14:0/12:0) (SMP0580620)

Organism: Escherichia coli O55:H7 str. CB9615
Category: Metabolite Pathway / Metabolic

## Description
Phospholipids are membrane components in E. coli. The major phospholipids of E. coli are phosphatidylethanolamine, phosphatidylglycerol, and cardiolipin. All phospholipids contain sn-glycerol-3-phosphate esterified with fatty acids at the sn-1 and sn-2 positions. The reaction starts from a glycerone phosphate (dihydroxyacetone phosphate) produced in glycolysis. The glycerone phosphate is transformed into an sn-glycerol 3-phosphate (glycerol 3 phosphate) by NADPH-driven glycerol-3-phosphate dehydrogenase. sn-Glycerol 3-phosphate is transformed to a 1-acyl-sn-glycerol 3-phosphate (lysophosphatidic acid). This can be achieved by an sn-glycerol-3-phosphate acyltransferase that interacts either with a long-chain acyl-CoA or with an acyl-[acp]. The 1-acyl-sn-glycerol 3-phosphate is transformed into a 1,2-diacyl-sn-glycerol 3-phosphate (phosphatidic acid) through a 1-acylglycerol-3-phosphate O-acyltransferase. This compound is then converted into a CPD-diacylglycerol through a CTP phosphatidate cytididyltransferase. CPD-diacylglycerol can be transformed either into an L-1-phosphatidylserine or an L-1-phosphatidylglycerol-phosphate through a phosphatidylserine synthase or a phosphatidylglycerophosphate synthase, respectively. The L-1-phosphatidylserine transforms into L-1-phosphatidylethanolamine through a phosphatidylserine decarboxylase. On the other hand, L-1-phosphatidylglycerol-phosphate gets transformed into an L-1-phosphatidyl-glycerol through a phosphatidylglycerophosphatase. These 2 products combine to produce a cardiolipin and an ethanolamine. The L-1 phosphatidyl-glycerol can also interact with cardiolipin synthase resulting in a glycerol and a cardiolipin.

## References
PMID 8041620, PMID 9278503, PMID 16738553, PMID 10074094, PMID 6251087, PMID 6997313, PMID 1557036, PMID 2995358, PMID 2002065, PMID 9205837, PMID 3042771, PMID 7610040, PMID 3003065, PMID 8195097, PMID 9097040, PMID 2846511, PMID 8940025